Tyrosine metabolism - Halomonas sp. TD01
KEGG pathway hbp00350
Organism: Halomonas sp. TD01 (Prokaryotes > Bacteria > other Gammaproteobacteria > Halomonas)
Genes are placed on KEGG's reference pathway by orthology. The organism may not use every step.
Class: Metabolism > Amino acid metabolism

[Tyrosine degradation, tyrosine => homogentisate (module M00044, partly present)]
1. L-Tyrosine <=> 3-(4-Hydroxyphenyl)pyruvate. L-Tyrosine + 2-Oxoglutarate <=> 3-(4-Hydroxyphenyl)pyruvate + L-Glutamate (R00734, EC 2.6.1.1, 2.6.1.9). Catalysed by aspartate aminotransferase: HPTD01_3342; histidinol-phosphate aminotransferase: HPTD01_1774, HPTD01_471.
2. 3-(4-Hydroxyphenyl)pyruvate => Homogentisate. 3-(4-Hydroxyphenyl)pyruvate + Oxygen <=> Homogentisate + CO2 (R02521, EC 1.13.11.27). Catalysed by 4-hydroxyphenylpyruvate dioxygenase: HPTD01_1402.
3. Homogentisate => 4-Maleylacetoacetate. Homogentisate + Oxygen <=> 4-Maleylacetoacetate (R02519, EC 1.13.11.5). Catalysed by homogentisate 1,2-dioxygenase: HPTD01_1417.
4. 4-Maleylacetoacetate <=> 4-Fumarylacetoacetate (R03181, EC 5.2.1.2). Catalysed by maleylacetoacetate isomerase: HPTD01_1415.
5. 4-Fumarylacetoacetate => Acetoacetate + Fumarate. Acetoacetate + Fumarate <=> 4-Fumarylacetoacetate + H2O (R01364, EC 3.7.1.2). Catalysed by fumarylacetoacetate (FAA) hydrolase: HPTD01_1416.

[Further reactions]
  5-Carboxymethyl-2-hydroxymuconate <=> 5-Carboxy-2-oxohept-3-enedioate (R04379, EC 5.3.3.10). Catalysed by 5-carboxymethyl-2-hydroxymuconate isomerase: HPTD01_3377.
  2,4-Dihydroxyhept-2-enedioate => Succinate semialdehyde. Succinate semialdehyde + Pyruvate <=> 2,4-Dihydroxyhept-2-enedioate (R01647, EC 4.1.2.52). Catalysed by 4-hydroxy-2-oxoheptanedioate aldolase: HPTD01_2887.
  Succinate semialdehyde => Succinate. Succinate semialdehyde + NAD+ + H2O <=> Succinate + NADH + H+ (R00713, EC 1.2.1.16). Catalysed by succinate-semialdehyde dehydrogenase / glutarate-semialdehyde dehydrogenase: HPTD01_1597, HPTD01_2156, HPTD01_2520, HPTD01_2890, HPTD01_2928.
  Succinate semialdehyde => Succinate. Succinate semialdehyde + NADP+ + H2O <=> Succinate + NADPH + H+ (R00714, EC 1.2.1.16, 1.2.1.79). Catalysed by succinate-semialdehyde dehydrogenase / glutarate-semialdehyde dehydrogenase: HPTD01_1597, HPTD01_2156, HPTD01_2520, HPTD01_2890, HPTD01_2928.
  3,4-Dihydroxyphenylethyleneglycol <=> 3,4-Dihydroxymandelaldehyde. 3,4-Dihydroxyphenylethyleneglycol + NAD+ <=> 3,4-Dihydroxymandelaldehyde + NADH + H+ (R04880, EC 1.1.1.1). Catalysed by S-(hydroxymethyl)glutathione dehydrogenase / alcohol dehydrogenase: HPTD01_2076; alcohol dehydrogenase, propanol-preferring: HPTD01_1979.
